Gut microbiome atlas model msp_0223: Histidine metabolism
Organism: [Clostridium] sp. L2-50 (metagenomic species pangenome msp_0223)
13 reactions.
The model file names no subsystems; reactions are grouped by the subsystem or pathway that their identifiers have in BiGG, VMH, KEGG or MetaCyc, so a group may be only a fragment of its pathway.

1. 1-(5-Phospho-D-ribosyl)-ATP:pyrophosphate phosphoribosyl-transferase (rxn00789), EC 2.4.2.17
   ATP + PRPP => PPi + Phosphoribosyl-ATP  (cytosol)

2. Phosphoribosyl-ATP pyrophosphohydrolase (rxn02834), EC 3.6.1.31
   H2O + Phosphoribosyl-ATP => PPi + Phosphoribosyl-AMP  (cytosol)

3. 1-(5-phospho-D-ribosyl)-AMP 1,6-hydrolase (rxn02835), EC 3.5.4.19
   H2O + Phosphoribosyl-AMP <=> phosphoribosylformiminoaicar-phosphate  (cytosol)

4. N-(5'-Phospho-D-ribosylformimino)-5-amino-1- (rxn03175), EC 5.3.1.16
   phosphoribosylformiminoaicar-phosphate <=> phosphoribulosylformimino-AICAR-phosphate  (cytosol)

5. Imidazole-glycerol-3-phosphate synthase (rxn03135), EC 2.4.2.-, 4.1.3.-, 4.3.2.10
   L-Glutamine + phosphoribulosylformimino-AICAR-phosphate => L-Glutamate + H+ + D-erythro-imidazol-glycerol-phosphate + AICAR  (cytosol)

6. 5-Formiminotetrahydrofolate:L-glutamate N-formiminotransferase (rxn01641), EC 2.1.2.5
   L-Glutamate + 5-Formiminotetrahydrofolate <=> Tetrahydrofolate + N-Formimino-L-glutamate  (cytosol)

7. 5-Amino-2-oxopentanoate:2-oxoglutarate aminotransferase (rxn02320), EC 2.6.1.9
   2-Oxoglutarate + L-histidinol-phosphate <=> L-Glutamate + imidazole acetol-phosphate  (cytosol)

8. D-erythro-1-(Imidazol-4-yl)glycerol 3-phosphate hydro-lyase (rxn02473), EC 4.2.1.19
   D-erythro-imidazol-glycerol-phosphate => H2O + imidazole acetol-phosphate  (cytosol)

9. Nalpha-(beta-alanyl)-L-histidine hydrolase (rxn00865), EC 3.4.13.3, 3.4.13.20
   H2O + Carnosine <=> beta-Alanine + L-Histidine  (cytosol)

10. beta-Alanyl-N(pai)-methyl-L-histidine hydrolase (rxn02353), EC 3.4.13.5, 3.4.13.20
   H2O + Anserine <=> beta-Alanine + 1-Methylhistidine  (cytosol)

11. L-Histidine ammonia-lyase (rxn00867), EC 4.3.1.3
   L-Histidine <=> NH3 + Urocanate  (cytosol)

12. 4-imidazolone-5-propanoate amidohydrolase (rxn01642), EC 3.5.2.7
   H2O + 4-Imidazolone-5-propanoate => N-Formimino-L-glutamate  (cytosol)

13. L-Histidinol-phosphate phosphohydrolase (rxn02160), EC 3.1.3.15
   H2O + L-histidinol-phosphate => Phosphate + H+ + L-Histidinol  (cytosol)